# Galactose metabolism - Proteus sp. NMG38-2
KEGG pathway pron00052
Organism: Proteus sp. NMG38-2 (Prokaryotes > Bacteria > Enterobacteria > Proteus)
Genes are placed on KEGG's reference pathway by orthology. The organism may not use every step.
Only part of this genome's gene assignments is listed here.
Class: Metabolism > Carbohydrate metabolism

## Galactose degradation, Leloir pathway, galactose => alpha-D-glucose-1P (module M00632, complete in this genome)
(1) D-Galactose <=> alpha-D-Galactose (R10619, EC 5.1.3.3). Catalysed by aldose 1-epimerase: galM (LG402_14500).
(2) alpha-D-Galactose => alpha-D-Galactose 1-phosphate. ATP + alpha-D-Galactose <=> ADP + alpha-D-Galactose 1-phosphate (R01092, EC 2.7.1.6). Catalysed by galactokinase: galK (LG402_14505).
(3) alpha-D-Galactose 1-phosphate + UDP-glucose <=> UDP-alpha-D-galactose + D-Glucose 1-phosphate. Reaction R00955.
(4) UDP-alpha-D-galactose <=> UDP-glucose. UDP-glucose <=> UDP-alpha-D-galactose (R00291, EC 5.1.3.2). Catalysed by UDP-glucose 4-epimerase: galE (LG402_14515).

## Further reactions
  D-Tagatose 6-phosphate <=> D-Tagatose 1,6-bisphosphate. D-Tagatose 6-phosphate + ATP <=> D-Tagatose 1,6-bisphosphate + ADP (R03236, EC 2.7.1.11). Catalysed by 6-phosphofructokinase 1: pfkA (LG402_00355).
  D-Tagatose 1,6-bisphosphate <=> Glycerone phosphate + D-Glyceraldehyde 3-phosphate (R01069, EC 4.1.2.40). Catalysed by D-tagatose-1,6-bisphosphate aldolase subunit GatZ/KbaZ: kbaZ (LG402_15235).
  D-Tagatose 6-phosphate <=> D-Tagatose 1,6-bisphosphate. CTP + D-Tagatose 6-phosphate <=> CDP + D-Tagatose 1,6-bisphosphate (R03237, EC 2.7.1.11). Catalysed by 6-phosphofructokinase 1: pfkA.
  D-Tagatose 6-phosphate <=> D-Tagatose 1,6-bisphosphate. UTP + D-Tagatose 6-phosphate <=> UDP + D-Tagatose 1,6-bisphosphate (R03238, EC 2.7.1.11). Catalysed by 6-phosphofructokinase 1: pfkA.
  D-Tagatose 6-phosphate <=> D-Tagatose 1,6-bisphosphate. ITP + D-Tagatose 6-phosphate <=> IDP + D-Tagatose 1,6-bisphosphate (R03239, EC 2.7.1.11). Catalysed by 6-phosphofructokinase 1: pfkA.
  Sucrose => D-Glucose + D-Fructose. Sucrose + H2O <=> D-Fructose + D-Glucose (R00801, EC 3.2.1.20). Catalysed by alpha-glucosidase: LG402_19190.
  D-Glucose 1-phosphate <=> UDP-glucose. UTP + D-Glucose 1-phosphate <=> Diphosphate + UDP-glucose (R00289, EC 2.7.7.9). Catalysed by UTP--glucose-1-phosphate uridylyltransferase: galU (LG402_11275), galU (LG402_20465).
  D-Glucose 1-phosphate <=> alpha-D-Glucose 6-phosphate (R00959, EC 5.4.2.2). Catalysed by phosphoglucomutase: pgm (LG402_05495).
  N-Acetyl-D-galactosamine => N-Acetyl-D-galactosamine 6-phosphate. N-Acetyl-D-galactosamine + Protein N(pi)-phospho-L-histidine <=> N-Acetyl-D-galactosamine 6-phosphate + Protein histidine (R08366, EC 2.7.1.-). Catalysed by N-acetylgalactosamine PTS system EIIC component: LG402_15220.
  N-Acetyl-D-galactosamine 6-phosphate => D-Galactosamine 6-phosphate. N-Acetyl-D-galactosamine 6-phosphate + H2O <=> D-Galactosamine 6-phosphate + Acetate (R05168, EC 3.5.1.-). Catalysed by N-acetylgalactosamine-6-phosphate deacetylase: nagA (LG402_15205).

## Modules complete in this genome
  Galactose degradation, Leloir pathway, galactose => alpha-D-glucose-1P (M00632)
  UDP-Gal biosynthesis, Gal => UDP-Gal (M00554)
